Pathway: Folate biosynthesis - Flavobacterium psychrophilum V3-5
KEGG pathway fpv00790
Organism: Flavobacterium psychrophilum V3-5 (Prokaryotes > Bacteria > Bacteroidota > Flavobacterium)
Genes are placed on KEGG's reference pathway by orthology. The organism may not use every step.
Class: Metabolism > Metabolism of cofactors and vitamins

Tetrahydrofolate biosynthesis, GTP => THF (module M00126, partly present)
(1) GTP => Formamidopyrimidine nucleoside triphosphate. GTP + H2O <=> Formamidopyrimidine nucleoside triphosphate (R00428, EC 3.5.4.16). Catalysed by GTP cyclohydrolase IA: IA03_02995, IA03_03160.
(2) Formamidopyrimidine nucleoside triphosphate => 2,5-Diaminopyrimidine nucleoside triphosphate. Formamidopyrimidine nucleoside triphosphate + H2O <=> 2,5-Diaminopyrimidine nucleoside triphosphate + Formate (R05046, EC 3.5.4.16). Catalysed by GTP cyclohydrolase IA: IA03_02995, IA03_03160.
(3) 2,5-Diaminopyrimidine nucleoside triphosphate <=> 2,5-Diamino-6-(5'-triphosphoryl-3',4'-trihydroxy-2'-oxopentyl)-amino-4-oxopyrimidine (R05048, EC 3.5.4.16). Catalysed by GTP cyclohydrolase IA: IA03_02995, IA03_03160.
(4) 2,5-Diamino-6-(5'-triphosphoryl-3',4'-trihydroxy-2'-oxopentyl)-amino-4-oxopyrimidine => 7,8-Dihydroneopterin 3'-triphosphate. 7,8-Dihydroneopterin 3'-triphosphate + H2O <=> 2,5-Diamino-6-(5'-triphosphoryl-3',4'-trihydroxy-2'-oxopentyl)-amino-4-oxopyrimidine (R04639, EC 3.5.4.16). Catalysed by GTP cyclohydrolase IA: IA03_02995, IA03_03160.
(5) 7,8-Dihydroneopterin 3'-triphosphate => Dihydroneopterin phosphate. Reaction R04638. No gene is listed for this step.
(6) Dihydroneopterin phosphate => 7,8-Dihydroneopterin. Reaction R04621. No gene is listed for this step.
(7) 7,8-Dihydroneopterin => 6-(Hydroxymethyl)-7,8-dihydropterin. 7,8-Dihydroneopterin <=> Glycolaldehyde + 6-(Hydroxymethyl)-7,8-dihydropterin (R03504, EC 4.1.2.25). Catalysed by 7,8-dihydroneopterin aldolase/epimerase/oxygenase: IA03_12385.
(8) 6-(Hydroxymethyl)-7,8-dihydropterin => 6-Hydroxymethyl-7,8-dihydropterin diphosphate. Reaction R03503. No gene is listed for this step.
(9) From the product of step 7: 6-(Hydroxymethyl)-7,8-dihydropterin => Dihydropteroate. 6-(Hydroxymethyl)-7,8-dihydropterin + 4-Aminobenzoate <=> Dihydropteroate + H2O (R03066, EC 2.5.1.15). Catalysed by dihydropteroate synthase: IA03_06845.
(10) From the product of step 8: 6-Hydroxymethyl-7,8-dihydropterin diphosphate => Dihydropteroate. 6-Hydroxymethyl-7,8-dihydropterin diphosphate + 4-Aminobenzoate <=> Diphosphate + Dihydropteroate (R03067, EC 2.5.1.15). Catalysed by dihydropteroate synthase: IA03_06845.
(11) Dihydropteroate => Dihydrofolate. ATP + Dihydropteroate + L-Glutamate <=> ADP + Orthophosphate + Dihydrofolate (R02237, EC 6.3.2.12, 6.3.2.17). Catalysed by dihydrofolate synthase / folylpolyglutamate synthase: IA03_02710.
(12) Dihydrofolate <=> Tetrahydrofolate. Tetrahydrofolate + NAD+ <=> Dihydrofolate + NADH + H+ (R00936, EC 1.5.1.3). Catalysed by dihydrofolate reductase: IA03_01580. Alternatively: Tetrahydrofolate + NADP+ <=> Dihydrofolate + NADPH + H+ (R00939, EC 1.5.1.3). Catalysed by dihydrofolate reductase: IA03_01580.

PreQ1 biosynthesis, GTP => 7-Aminomethyl-7-deazaguanine (module M00988, partly present)
(1) GTP => Formamidopyrimidine nucleoside triphosphate. Reaction R00428 (IA03_02995, IA03_03160), as in step 1 of module M00126.
(2) Formamidopyrimidine nucleoside triphosphate => 2,5-Diaminopyrimidine nucleoside triphosphate. Reaction R05046 (IA03_02995, IA03_03160), as in step 2 of module M00126.
(3) 2,5-Diaminopyrimidine nucleoside triphosphate => 2,5-Diamino-6-(5'-triphosphoryl-3',4'-trihydroxy-2'-oxopentyl)-amino-4-oxopyrimidine. Reaction R05048 (IA03_02995, IA03_03160), as in step 3 of module M00126.
(4) 2,5-Diamino-6-(5'-triphosphoryl-3',4'-trihydroxy-2'-oxopentyl)-amino-4-oxopyrimidine => 7,8-Dihydroneopterin 3'-triphosphate. Reaction R04639 (IA03_02995, IA03_03160), as in step 4 of module M00126.
(5) 7,8-Dihydroneopterin 3'-triphosphate => 6-Carboxy-5,6,7,8-tetrahydropterin. 7,8-Dihydroneopterin 3'-triphosphate + H2O <=> 6-Carboxy-5,6,7,8-tetrahydropterin + Acetaldehyde + Triphosphate (R09959, EC 4.1.2.50). Catalysed by 6-pyruvoyltetrahydropterin/6-carboxytetrahydropterin synthase: IA03_08695, IA03_11120.
(6) 6-Carboxy-5,6,7,8-tetrahydropterin => 7-Carboxy-7-carbaguanine. 6-Carboxy-5,6,7,8-tetrahydropterin <=> 7-Carboxy-7-carbaguanine + Ammonia (R10002, EC 4.3.99.3). Catalysed by 7-carboxy-7-deazaguanine synthase: IA03_10850.
(7) 7-Carboxy-7-carbaguanine => 7-Cyano-7-carbaguanine. Reaction R09978. No gene is listed for this step.
(8) 7-Cyano-7-carbaguanine => 7-Aminomethyl-7-carbaguanine. Reaction R07605. No gene is listed for this step.

Further reactions
  GTP => 2,5-Diamino-6-(5-phospho-D-ribosylamino)pyrimidin-4(3H)-one. GTP + 4 H2O <=> Formate + 2,5-Diamino-6-(5-phospho-D-ribosylamino)pyrimidin-4(3H)-one + 2 Orthophosphate (R00425, EC 3.5.4.25). Catalysed by 3,4-dihydroxy 2-butanone 4-phosphate synthase / GTP cyclohydrolase II: IA03_07665.
  7,8-Dihydroneopterin 3'-triphosphate => 6-Pyruvoyltetrahydropterin. 7,8-Dihydroneopterin 3'-triphosphate <=> 6-Pyruvoyltetrahydropterin + Triphosphate (R04286, EC 4.2.3.12). Catalysed by 6-pyruvoyltetrahydropterin/6-carboxytetrahydropterin synthase: IA03_08695, IA03_11120.
  7,8-Dihydroneopterin => 7,8-Dihydroxanthopterin. 7,8-Dihydroneopterin + Oxygen <=> 7,8-Dihydroxanthopterin + Formate + Glycolaldehyde (R11037, EC 1.13.11.81). Catalysed by 7,8-dihydroneopterin aldolase/epimerase/oxygenase: IA03_12385.
  7,8-Dihydroneopterin <=> 7,8-Dihydromonapterin (R11073, EC 5.1.99.8). Catalysed by 7,8-dihydroneopterin aldolase/epimerase/oxygenase: IA03_12385.
  Dihydrofolate <=> Folate. Dihydrofolate + NAD+ <=> Folate + NADH + H+ (R02235, EC 1.5.1.3). Catalysed by dihydrofolate reductase: IA03_01580.
  Folate => Tetrahydrofolate. Tetrahydrofolate + 2 NAD+ <=> Folate + 2 NADH + 2 H+ (R00937, EC 1.5.1.3). Catalysed by dihydrofolate reductase: IA03_01580.
  Tetrahydrofolate <=> THF-L-glutamate. ATP + Tetrahydrofolate + L-Glutamate <=> ADP + Orthophosphate + THF-L-glutamate (R00942, EC 6.3.2.17). Catalysed by dihydrofolate synthase / folylpolyglutamate synthase: IA03_02710.
  Folate => Tetrahydrofolate. Tetrahydrofolate + 2 NADP+ <=> Folate + 2 NADPH + 2 H+ (R00940, EC 1.5.1.3). Catalysed by dihydrofolate reductase: IA03_01580.
  Dihydrofolate <=> Folate. Dihydrofolate + NADP+ <=> Folate + NADPH + H+ (R02236, EC 1.5.1.3). Catalysed by dihydrofolate reductase: IA03_01580.
  Tetrahydrobiopterin => 4a-Hydroxytetrahydrobiopterin. L-Phenylalanine + Tetrahydrobiopterin + Oxygen <=> L-Tyrosine + 4a-Hydroxytetrahydrobiopterin (R07211, EC 1.14.16.1). Catalysed by phenylalanine-4-hydroxylase: IA03_09565.
  7,8-Dihydrobiopterin => Tetrahydrobiopterin. Tetrahydrobiopterin + NADP+ <=> 7,8-Dihydrobiopterin + NADPH + H+ (R11765, EC 1.5.1.3). Catalysed by dihydrofolate reductase: IA03_01580.
  Chorismate => 4-Amino-4-deoxychorismate. Chorismate + L-Glutamine <=> 4-Amino-4-deoxychorismate + L-Glutamate (R01716, EC 2.6.1.85). Catalysed by para-aminobenzoate synthetase component I: IA03_07845.
  THF-polyglutamate <=> THF-polyglutamate. ATP + THF-polyglutamate(n) + L-Glutamate <=> ADP + Orthophosphate + THF-polyglutamate(n+1) (R04241, EC 6.3.2.17). Catalysed by dihydrofolate synthase / folylpolyglutamate synthase: IA03_02710.
